DNA replication - Borreliella burgdorferi CA382
KEGG pathway bbur03030
Organism: Borreliella burgdorferi CA382 (Prokaryotes > Bacteria > Spirochaetota > Borreliella)
Genes are placed on KEGG's reference pathway by orthology. The organism may not use every step.
Class: Genetic Information Processing > Replication and repair

## Genes
* dnaE (L144_02835): DNA polymerase III subunit alpha [K02337; EC 2.7.7.7]
* L144_03760: DNA polymerase III subunit gamma/tau [K02343; EC 2.7.7.7]
* L144_02250: DNA polymerase III subunits gamma and tau [K02343; EC 2.7.7.7]
* L144_02220: putative cytosolic protein [K02340; EC 2.7.7.7]
* L144_02135: DNA polymerase III subunit beta [K02338; EC 2.7.7.7]
* L144_00555: replicative DNA helicase [K02314; EC 5.6.2.3]
* L144_00570: single-stranded DNA-binding protein [K03111]
* rnhB (L144_00235): ribonuclease HII [K03470; EC 3.1.26.4]
* L144_02680: DNA polymerase I [K02335; EC 2.7.7.7]
* ligA (L144_02700): NAD-dependent DNA ligase LigA [K01972; EC 6.5.1.2]
